Histidine metabolism in Sanguibacteroides justesenii
Subsystem of 1547597.7 (emmamglass/ProbioticsAndWomensHealth), a genome-scale metabolic model of Sanguibacteroides justesenii. It holds 15 reactions and 15 genes.
The model file names no subsystems; reactions are grouped by the subsystem or pathway that their identifiers have in BiGG, VMH, KEGG or MetaCyc, so a group may be only a fragment of its pathway.
Identifiers like buy:D8S85_20365 are KEGG genes, often of other species, which seem to stand in for this genome's matching genes.

1. Phosphoribosyladenosine Triphosphate:Pyrophosphate Phosphoribosyltransferase (rxn19213_c), EC 2.4.2.17
   ATP + PRPP → Phosphoribosyl-ATP + PPi + H+  (cytosol)
   Genes: buy:D8S85_20365

2. Phosphoribosyl-Atp Pyrophosphatase (rxn19898_c), EC 3.6.1.31
   H2O + Phosphoribosyl-ATP → Phosphoribosyl-AMP + PPi + 2 H+  (cytosol)
   Genes: osp:Odosp_2096

3. 1-(5-phospho-D-ribosyl)-AMP 1,6-hydrolase (rxn30697_c), EC 3.5.4.19
   H2O + Phosphoribosyl-AMP ⇌ phosphoribosylformiminoaicar-phosphate  (cytosol)
   Genes: osp:Odosp_2096

4. 1-(5-Phosphoribosyl)-5-[(5-Phosphoribosylamino)Methylideneamino]Imidazole-4-Carboxamide Ketol-Isomerase (rxn20608_c), EC 5.3.1.16
   phosphoribosylformiminoaicar-phosphate ⇌ phosphoribulosylformimino-AICAR-phosphate  (cytosol)
   Genes: buy:D8S85_20390

5. GLUTAMIDOTRANS-RXN (rxn19830_c), EC 2.4.2.-, 4.1.3.-, 4.3.2.10
   phosphoribulosylformimino-AICAR-phosphate + L-Glutamine → D-erythro-imidazol-glycerol-phosphate + AICAR + L-Glutamate + H+  (cytosol)
   Genes: buy:D8S85_20395 or osp:Odosp_2099

6. 5-Amino-2-oxopentanoate:2-oxoglutarate aminotransferase (rxn38148_c), EC 2.6.1.9
   L-Glutamate + imidazole acetol-phosphate ⇌ 2-Oxoglutarate + L-histidinol-phosphate  (cytosol)
   Genes: buy:D8S85_20375 or buy:D8S85_08730

7. HISTIDPHOS-RXN (rxn30698_c), EC 3.1.3.15
   L-histidinol-phosphate + H2O → Phosphate + L-Histidinol  (cytosol)
   Genes: buy:D8S85_07030 or buy:D8S85_20380

8. Histidinol dehydrogenase (rxn19896_c), EC 1.1.1.23
   L-Histidinol + NAD ⇌ NADH + H+ + L-Histidinal  (cytosol)
   Genes: buy:D8S85_20370

9. Histidinal dehydrogenase (rxn19892_c), EC 1.1.1.23
   L-Histidinal + H2O + NAD ⇌ L-Histidine + NADH + 2 H+  (cytosol)
   Genes: buy:D8S85_20370

10. L-Histidine Ammonia-Lyase (Urocanate-Forming) (rxn00867_c), EC 4.3.1.3
   L-Histidine → Urocanate + NH3  (cytosol)
   Genes: buy:D8S85_10525

11. 4,5-Dihydro-4-oxo-5-imidazolepropanoate hydro-lyase (rxn02085_c), EC 4.2.1.49
   4-Imidazolone-5-propanoate ⇌ H2O + Urocanate  (cytosol)
   Genes: buy:D8S85_20340

12. 5-Formiminotetrahydrofolate:L-glutamate N-formiminotransferase (rxn01641_c), EC 2.1.2.5
   5-Formiminotetrahydrofolate + L-Glutamate ⇌ Tetrahydrofolate + N-Formimino-L-glutamate  (cytosol)
   Genes: buy:D8S85_02370

13. D-erythro-1-(Imidazol-4-yl)glycerol 3-phosphate hydro-lyase (rxn30708_c), EC 4.2.1.19
   D-erythro-imidazol-glycerol-phosphate → imidazole acetol-phosphate + H2O  (cytosol)
   Genes: buy:D8S85_20380

14. 4-imidazolone-5-propanoate amidohydrolase (rxn01642_c), EC 3.5.2.7
   4-Imidazolone-5-propanoate + H2O → N-Formimino-L-glutamate  (cytosol)
   Genes: buy:D8S85_02365

15. Imidazole acetaldehyde:NAD+ oxidoreductase (rxn32516_c), EC 1.2.1.3
   Imidazole acetaldehyde + H2O + NAD ⇌ 4-Imidazoleacetate + NADH + 2 H+  (cytosol)
   Genes: buy:D8S85_09550